Pentose phosphate pathway in Lactiplantibacillus plantarum
Subsystem of Lactobacillus plantarum strain Nizo3894 (Tjmoutinho/Lactobacillus), a genome-scale metabolic model of Lactiplantibacillus plantarum. It holds 16 reactions and 23 genes.
The model file names no subsystems; reactions are grouped by the subsystem or pathway that their identifiers have in BiGG, VMH, KEGG or MetaCyc, so a group may be only a fragment of its pathway.

- NAD + beta-D-Glucose <-> NADH + H+ + Gluconolactone in the cytosol. beta-D-Glucose:NAD+ 1-oxoreductase (EC 1.1.1.118, 1.1.1.47), encoded by 1590_._223_._peg_._2602 or 1590_._223_._peg_._2602.
- NADP + beta-D-Glucose <-> NADPH + H+ + Gluconolactone in the cytosol. beta-D-Glucose:NADP+ 1-oxoreductase (EC 1.1.1.119, 1.1.1.47), encoded by 1590_._223_._peg_._2602 or 1590_._223_._peg_._2602.
- ATP + D-Ribose <-> ADP + H+ + ribose-5-phosphate in the cytosol. ATP:D-ribose 5-phosphotransferase (EC 2.7.1.15), encoded by 1590_._223_._peg_._36 or 1590_._223_._peg_._768.
- ATP + ribose-5-phosphate <-> AMP + H+ + PRPP in the cytosol. ATP:D-ribose-5-phosphate diphosphotransferase (EC 2.7.6.1), encoded by 1590_._223_._peg_._473 or 1590_._223_._peg_._686.
- Glyceraldehyde3-phosphate + Sedoheptulose7-phosphate <-> ribose-5-phosphate + D-Xylulose5-phosphate in the cytosol. Sedoheptulose-7-phosphate:D-glyceraldehyde-3-phosphate glycolaldehyde transferase (EC 2.2.1.1), encoded by 1590_._223_._peg_._2331 or 1590_._223_._peg_._2371 or 1590_._223_._peg_._2700.
- Ribose 1-phosphate <-> ribose-5-phosphate in the cytosol. D-Ribose 1,5-phosphomutase (EC 5.4.2.2, 5.4.2.7), encoded by 1590_._223_._peg_._114 or 1590_._223_._peg_._86.
- D-Ribulose5-phosphate <-> D-Xylulose5-phosphate in the cytosol. D-Ribulose-5-phosphate 3-epimerase (EC 5.1.3.1), encoded by (1590_._223_._peg_._1384 or 1590_._223_._peg_._2698) or 1590_._223_._peg_._2937.
- Phosphate + D-Xylulose5-phosphate -> H2O + Glyceraldehyde3-phosphate + Acetylphosphate in the cytosol. D-Xylulose 5-phosphate D-glyceraldehyde-3-phosphate-lyase (adding phosphate; acetyl-phosphate-forming) (EC 4.1.2.22, 4.1.2.9), encoded by 1590_._223_._peg_._1887 or 1590_._223_._peg_._2687.
- 2-Keto-3-deoxy-6-phosphogluconate <-> Pyruvate + Glyceraldehyde3-phosphate in the cytosol. 2-dehydro-3-deoxy-D-gluconate-6-phosphate D-glyceraldehyde-3-phosphate-lyase (EC 4.1.2.-, 4.1.2.14), encoded by 1590_._223_._peg_._605 and 1590_._223_._peg_._605.
- Glyceraldehyde3-phosphate + Sedoheptulose7-phosphate <-> D-fructose-6-phosphate + D-Erythrose4-phosphate in the cytosol. sedoheptulose-7-phosphate:D-glyceraldehyde-3-phosphate glyceronetransferase (EC 2.2.1.2), encoded by 1590_._223_._peg_._2699.
- ATP + 2-keto-3-deoxygluconate <-> ADP + H+ + 2-Keto-3-deoxy-6-phosphogluconate in the cytosol. ATP:2-dehydro-3-deoxy-D-gluconate 6-phosphotransferase (EC 2.7.1.178, 2.7.1.45), encoded by 1590_._223_._peg_._154.
- ADP + H+ + deoxyribose-5-phosphate <-> ATP + Thyminose in the cytosol. Deoxyribokinase (EC 2.7.1.15), encoded by 1590_._223_._peg_._36 or 1590_._223_._peg_._768.
- ATP + GLCN <-> ADP + H+ + 6-Phospho-D-gluconate in the cytosol. ATP:D-Gluconate 6-phosphotransferase (EC 2.7.1.12), encoded by 1590_._223_._peg_._2984 or 1590_._223_._peg_._2984.
- NADP + 6-Phospho-D-gluconate -> NADPH + CO2 + D-Ribulose5-phosphate in the cytosol. 6-Phospho-D-gluconate:NADP+ 2-oxidoreductase (decarboxylating) (EC 1.1.1.351, 1.1.1.44), encoded by 1590_._223_._peg_._1456 or 1590_._223_._peg_._2985.
- NADP + beta-D-Glucose 6-phosphate <-> NADPH + H+ + 6-phospho-D-glucono-1-5-lactone in the cytosol. beta-D-Glucose-6-phosphate:NADP+ 1-oxoreductase (EC 1.1.1.49), encoded by 1590_._223_._peg_._1906.
- H2O + 6-phospho-D-glucono-1-5-lactone -> H+ + 6-Phospho-D-gluconate in the cytosol. 6-Phospho-D-glucono-1,5-lactone lactonohydrolase (EC 3.1.1.31), encoded by 1590_._223_._peg_._638.